Gut microbiome atlas model msp_0031: Glycine, serine and threonine metabolism
Organism: Bacteroides stercoris (metagenomic species pangenome msp_0031)
24 reactions.
The model file names no subsystems; reactions are grouped by the subsystem or pathway that their identifiers have in BiGG, VMH, KEGG or MetaCyc, so a group may be only a fragment of its pathway.

- CoA + L-2-Amino-acetoacetate -> Acetyl-CoA + Glycine in the cytosol. Succinyl-CoA:glycine C-succinyl-transferase(decarboxylating) (EC 2.3.1.29, 2.3.1.37), no gene assigned.
- Glyoxalate + L-Serine <-> Glycine + Hydroxypyruvate in the cytosol. L-Serine:glyoxylate aminotransferase (EC 2.6.1.45), no gene assigned.
- Glycine + Acetaldehyde -> L-Threonine in the cytosol. L-Threonine acetaldehyde-lyase (EC 4.1.2.5), no gene assigned.
- L-Threonine -> NH3 + 2-Oxobutyrate in the cytosol. L-threonine ammonia-lyase (EC 4.3.1.19), no gene assigned.
- H2O + Glycine + 5-10-Methylenetetrahydrofolate <-> L-Serine + Tetrahydrofolate in the cytosol. 5,10-Methylenetetrahydrofolate:glycine hydroxymethyltransferase (EC 2.1.2.1), no gene assigned.
- L-Serine -> NH3 + Pyruvate in the cytosol. L-serine ammonia-lyase (EC 4.2.1.13, 4.3.1.15, 4.3.1.17, 4.3.1.19), no gene assigned.
- Pyruvate + L-Serine <-> L-Alanine + Hydroxypyruvate in the cytosol. L-Serine:pyruvate aminotransferase (EC 2.6.1.51), no gene assigned.
- L-Serine + Indoleglycerol phosphate -> H2O + L-Tryptophan + Glyceraldehyde3-phosphate in the cytosol. L-Serine hydro-lyase (adding indoleglycerol-phosphate) (EC 4.2.1.20), no gene assigned.
- L-Serine + CDP-diacylglycerol -> CMP + H+ + ps_BS in the cytosol. CDPdiacylglycerol:L-serine 3-O-phosphatidyltransferase (EC 2.7.8.8), no gene assigned.
- Tetrahydrofolate + S-Aminomethyldihydrolipoylprotein <-> NH3 + 5-10-Methylenetetrahydrofolate + Dihydrolipolprotein in the cytosol. S-aminomethyldihydrolipoylprotein:(6S)-tetrahydrofolate (EC 2.1.2.10), no gene assigned.
- NAD + Dihydrolipolprotein <-> NADH + H+ + Lipoylprotein in the cytosol. dihydrolipoylprotein:NAD+ oxidoreductase (EC 1.8.1.4), no gene assigned.
- Glycine + H+ + Lipoylprotein -> CO2 + S-Aminomethyldihydrolipoylprotein in the cytosol. glycine:lipoylprotein oxidoreductase (decarboxylating and (EC 1.4.4.2), no gene assigned.
- ATP + L-Aspartate + H+ <-> ADP + 4-Phospho-L-aspartate in the cytosol. ATP:L-aspartate 4-phosphotransferase (EC 2.7.2.4), no gene assigned.
- NADP + Phosphate + L-Aspartate4-semialdehyde <-> NADPH + 4-Phospho-L-aspartate in the cytosol. L-Aspartate-4-semialdehyde:NADP+ oxidoreductase (phosphorylating) (EC 1.2.1.11), no gene assigned.
- H2O + phosphoserine -> Phosphate + L-Serine + H+ in the cytosol. L-O-Phosphoserine phosphohydrolase (EC 3.1.3.3), no gene assigned.
- NADH + H+ + L-2-Amino-acetoacetate -> NAD + L-Threonine in the cytosol. L-Threonine:NAD+ oxidoreductase (EC 1.1.1.103), no gene assigned.
- H2O + O-Phospho-L-homoserine -> Phosphate + H+ + L-Threonine in the cytosol. O-Phospho-L-homoserine phospho-lyase (adding water) (EC 4.2.3.1, 4.2.99.2), no gene assigned.
- NADH + H+ + L-Aspartate4-semialdehyde -> NAD + L-Homoserine in the cytosol. L-Homoserine:NAD+ oxidoreductase (EC 1.1.1.3), no gene assigned.
- NADPH + H+ + L-Aspartate4-semialdehyde -> NADP + L-Homoserine in the cytosol. L-Homoserine:NADP+ oxidoreductase (EC 1.1.1.3), no gene assigned.
- L-Allothreonine -> Glycine + Acetaldehyde in the cytosol. L-Allothreonine acetaldehyde-lyase (EC 4.1.2.5), no gene assigned.
- NADH + H+ + 3-Phosphonooxypyruvate -> NAD + 3-Phosphoglycerate in the cytosol. 3-Phospho-D-glycerate:NAD+ 2-oxidoreductase (EC 1.1.1.95), no gene assigned.
- 2-Oxoglutarate + phosphoserine <-> L-Glutamate + 3-Phosphonooxypyruvate in the cytosol. 3-Phosphoserine:2-oxoglutarate aminotransferase (EC 2.6.1.52), no gene assigned.
- L-Glutamate + L-Aspartate4-semialdehyde <-> 2-Oxoglutarate + L-2,4-Diaminobutyrate in the cytosol. L-2,4-diaminobutyrate:2-oxoglutarate 4-aminotransferase (EC 2.6.1.76), no gene assigned.
- H+ + L-2,4-Diaminobutyrate -> CO2 + 1,3-Propanediamine in the cytosol. L-2,4-diaminobutanoate carboxy-lyase (EC 4.1.1.86), no gene assigned.